AGORA2 Providencia alcalifaciens PAL 1: Glycerophospholipid metabolism (part 1 of 2)
Organism: Providencia alcalifaciens PAL 1
159 reactions and 27 genes.
Reactions are grouped by the subsystem they have in other AGORA2 strains.

- 1,2-Diacyl-sn-glycerol (didodecanoyl, n-C12:0) + ATP -> ADP + H+ + 1,2-didodecanoyl-sn-glycerol 3-phosphate in the cytoplasm. diacylglycerol kinase (n-C12:0) (EC 2.7.1.107), encoded by HMPREF1566_RS10310.
- CTP + H+ + 1,2-didodecanoyl-sn-glycerol 3-phosphate -> CDP-1,2-didodecanoylglycerol + Diphosphate in the cytoplasm. CDP-diacylglycerol synthetase (n-C12:0) (EC 2.7.7.41), encoded by HMPREF1566_RS12125 or HMPREF1566_RS17155.
- CDP-1,2-didodecanoylglycerol + H2O -> CMP + 2 H+ + 1,2-didodecanoyl-sn-glycerol 3-phosphate in the cytoplasm. CDP-Diacylglycerol pyrophostatase (n-C12:0) (EC 3.6.1.26), encoded by HMPREF1566_RS13815.
- CDP-1,2-didodecanoylglycerol + Glycerol 3-phosphate -> CMP + H+ + Phosphatidylglycerophosphate (didodecanoyl, n-C12:0) in the cytoplasm. Phosphatidylglycerol synthase (n-C12:0) (EC 2.7.8.5), encoded by HMPREF1566_RS06000.
- H2O + Phosphatidylglycerophosphate (didodecanoyl, n-C12:0) -> Phosphatidylglycerol (didodecanoyl, n-C12:0) + phosphate in the cytoplasm. phosphatidylglycerol phosphate phosphatase (n-C14:0) (EC 3.1.3.27), encoded by HMPREF1566_RS08250 or HMPREF1566_RS03540.
- CDP-1,2-didodecanoylglycerol + L-serine -> CMP + H+ + phosphatidylserine (didodecanoyl, n-C12:0) in the cytoplasm. Phosphatidylserine syntase (n-C12:0) (EC 2.7.8.8), encoded by HMPREF1566_RS10200.
- H+ + phosphatidylserine (didodecanoyl, n-C12:0) -> CO2 + phosphatidylethanolamine (didodecanoyl, n-C12:0) in the cytoplasm. Phosphatidylserine decarboxylase (n-C12:0) (EC 4.1.1.65), encoded by HMPREF1566_RS00255.
- 1,2-Diacyl-sn-glycerol (ditetradecanoyl, n-C14:0) + ATP -> ADP + H+ + 1,2-ditetradecanoyl-sn-glycerol 3-phosphate in the cytoplasm. diacylglycerol kinase (n-C14:0) (EC 2.7.1.107), encoded by HMPREF1566_RS10310.
- CTP + H+ + 1,2-ditetradecanoyl-sn-glycerol 3-phosphate -> CDP-1,2-ditetradecanoylglycerol + Diphosphate in the cytoplasm. CDP-diacylglycerol synthetase (n-C14:0) (EC 2.7.7.41), encoded by HMPREF1566_RS12125 or HMPREF1566_RS17155.
- CDP-1,2-ditetradecanoylglycerol + H2O -> CMP + 2 H+ + 1,2-ditetradecanoyl-sn-glycerol 3-phosphate in the cytoplasm. CDP-Diacylglycerol pyrophostatase (n-C14:0) (EC 3.6.1.26), encoded by HMPREF1566_RS13815.
- CDP-1,2-ditetradecanoylglycerol + Glycerol 3-phosphate -> CMP + H+ + Phosphatidylglycerophosphate (ditetradecanoyl, n-C14:0) in the cytoplasm. Phosphatidylglycerol synthase (n-C14:0) (EC 2.7.8.5), encoded by HMPREF1566_RS06000.
- H2O + Phosphatidylglycerophosphate (ditetradecanoyl, n-C14:0) -> Phosphatidylglycerol (ditetradecanoyl, n-C14:0) + phosphate in the cytoplasm. phosphatidylglycerol phosphate phosphatase (n-C14:0) (EC 3.1.3.27), encoded by HMPREF1566_RS08250 or HMPREF1566_RS03540.
- CDP-1,2-ditetradecanoylglycerol + L-serine -> CMP + H+ + phosphatidylserine (ditetradecanoyl, n-C14:0) in the cytoplasm. Phosphatidylserine syntase (n-C14:0) (EC 2.7.8.8), encoded by HMPREF1566_RS10200.
- H+ + phosphatidylserine (ditetradecanoyl, n-C14:0) -> CO2 + phosphatidylethanolamine (ditetradecanoyl, n-C14:0) in the cytoplasm. Phosphatidylserine decarboxylase (n-C14:0) (EC 4.1.1.65), encoded by HMPREF1566_RS00255.
- 1,2-Diacyl-sn-glycerol (ditetradec-7-enoyl, n-C14:1) + ATP -> ADP + H+ + 1,2-ditetradec-7-enoyl-sn-glycerol 3-phosphate in the cytoplasm. diacylglycerol kinase (n-C14:1) (EC 2.7.1.107), encoded by HMPREF1566_RS10310.
- CTP + H+ + 1,2-ditetradec-7-enoyl-sn-glycerol 3-phosphate -> CDP-1,2-ditetradec-7-enoylglycerol + Diphosphate in the cytoplasm. CDP-diacylglycerol synthetase (n-C14:1) (EC 2.7.7.41), encoded by HMPREF1566_RS12125 or HMPREF1566_RS17155.
- CDP-1,2-ditetradec-7-enoylglycerol + H2O -> CMP + 2 H+ + 1,2-ditetradec-7-enoyl-sn-glycerol 3-phosphate in the cytoplasm. CDP-Diacylglycerol pyrophostatase (n-C14:1) (EC 3.6.1.26), encoded by HMPREF1566_RS13815.
- CDP-1,2-ditetradec-7-enoylglycerol + Glycerol 3-phosphate -> CMP + H+ + Phosphatidylglycerophosphate (ditetradec-7-enoyl, n-C14:1) in the cytoplasm. Phosphatidylglycerol synthase (n-C14:1) (EC 2.7.8.5), encoded by HMPREF1566_RS06000.
- H2O + Phosphatidylglycerophosphate (ditetradec-7-enoyl, n-C14:1) -> Phosphatidylglycerol (ditetradec-7-enoyl, n-C14:1) + phosphate in the cytoplasm. phosphatidylglycerol phosphate phosphatase (n-C14:1) (EC 3.1.3.27), encoded by HMPREF1566_RS08250 or HMPREF1566_RS03540.
- CDP-1,2-ditetradec-7-enoylglycerol + L-serine -> CMP + H+ + phosphatidylserine (ditetradec-7-enoyl, n-C14:1) in the cytoplasm. Phosphatidylserine syntase (n-C14:1) (EC 2.7.8.8), encoded by HMPREF1566_RS10200.
- H+ + phosphatidylserine (ditetradec-7-enoyl, n-C14:1) -> CO2 + phosphatidylethanolamine (ditetradec-7-enoyl, n-C14:1) in the cytoplasm. Phosphatidylserine decarboxylase (n-C14:1) (EC 4.1.1.65), encoded by HMPREF1566_RS00255.
- 1,2-Diacyl-sn-glycerol (dihexadecanoyl, n-C16:0) + ATP -> ADP + H+ + 1,2-dihexadecanoyl-sn-glycerol 3-phosphate in the cytoplasm. diacylglycerol kinase (n-C16:0) (EC 2.7.1.107), encoded by HMPREF1566_RS10310.
- CTP + H+ + 1,2-dihexadecanoyl-sn-glycerol 3-phosphate -> CDP-1,2-dihexadecanoylglycerol + Diphosphate in the cytoplasm. CDP-diacylglycerol synthetase (n-C16:0) (EC 2.7.7.41), encoded by HMPREF1566_RS17155 or HMPREF1566_RS12125.
- CDP-1,2-dihexadecanoylglycerol + H2O -> CMP + 2 H+ + 1,2-dihexadecanoyl-sn-glycerol 3-phosphate in the cytoplasm. CDP-Diacylglycerol pyrophostatase (n-C16:0) (EC 3.6.1.26), encoded by HMPREF1566_RS13815.
- CDP-1,2-dihexadecanoylglycerol + Glycerol 3-phosphate -> CMP + H+ + Phosphatidylglycerophosphate (dihexadecanoyl, n-C16:0) in the cytoplasm. Phosphatidylglycerol synthase (n-C16:0) (EC 2.7.8.5), encoded by HMPREF1566_RS06000.
- H2O + Phosphatidylglycerophosphate (dihexadecanoyl, n-C16:0) -> Phosphatidylglycerol (dihexadecanoyl, n-C16:0) + phosphate in the cytoplasm. phosphatidylglycerol phosphate phosphatase (n-C16:0) (EC 3.1.3.27), encoded by HMPREF1566_RS08250 or HMPREF1566_RS03540.
- CDP-1,2-dihexadecanoylglycerol + L-serine -> CMP + H+ + phosphatidylserine (dihexadecanoyl, n-C16:0) in the cytoplasm. Phosphatidylserine syntase (n-C16:0) (EC 2.7.8.8), encoded by HMPREF1566_RS10200.
- H+ + phosphatidylserine (dihexadecanoyl, n-C16:0) -> CO2 + phosphatidylethanolamine (dihexadecanoyl, n-C16:0) in the cytoplasm. Phosphatidylserine decarboxylase (n-C16:0) (EC 4.1.1.65), encoded by HMPREF1566_RS00255.
- 1,2-Diacyl-sn-glycerol (dihexadec-9-enoyl, n-C16:1) + ATP -> ADP + H+ + 1,2-dihexadec-9-enoyl-sn-glycerol 3-phosphate in the cytoplasm. diacylglycerol kinase (n-C16:1) (EC 2.7.1.107), encoded by HMPREF1566_RS10310.
- CTP + H+ + 1,2-dihexadec-9-enoyl-sn-glycerol 3-phosphate -> CDP-1,2-dihexadec-9-enoylglycerol + Diphosphate in the cytoplasm. CDP-diacylglycerol synthetase (n-C16:1) (EC 2.7.7.41), encoded by HMPREF1566_RS17155 or HMPREF1566_RS12125.
- CDP-1,2-dihexadec-9-enoylglycerol + H2O -> CMP + 2 H+ + 1,2-dihexadec-9-enoyl-sn-glycerol 3-phosphate in the cytoplasm. CDP-Diacylglycerol pyrophostatase (n-C16:1) (EC 3.6.1.26), encoded by HMPREF1566_RS13815.
- CDP-1,2-dihexadec-9-enoylglycerol + Glycerol 3-phosphate -> CMP + H+ + Phosphatidylglycerophosphate (dihexadec-9-enoyl, n-C16:1) in the cytoplasm. Phosphatidylglycerol synthase (n-C16:1) (EC 2.7.8.5), encoded by HMPREF1566_RS06000.
- H2O + Phosphatidylglycerophosphate (dihexadec-9-enoyl, n-C16:1) -> Phosphatidylglycerol (dihexadec-9-enoyl, n-C16:1) + phosphate in the cytoplasm. phosphatidylglycerol phosphate phosphatase (n-C16:1) (EC 3.1.3.27), encoded by HMPREF1566_RS08250 or HMPREF1566_RS03540.
- CDP-1,2-dihexadec-9-enoylglycerol + L-serine -> CMP + H+ + phosphatidylserine (dihexadec-9-enoyl, n-C16:1) in the cytoplasm. Phosphatidylserine syntase (n-C16:1) (EC 2.7.8.8), encoded by HMPREF1566_RS10200.
- H+ + phosphatidylserine (dihexadec-9-enoyl, n-C16:1) -> CO2 + phosphatidylethanolamine (dihexadec-9enoyl, n-C16:1) in the cytoplasm. Phosphatidylserine decarboxylase (n-C16:1) (EC 4.1.1.65), encoded by HMPREF1566_RS00255.
- 1,2-Diacyl-sn-glycerol (dioctadec-11-enoyl, n-C18:1) + ATP -> ADP + H+ + 1,2-dioctadec-11-enoyl-sn-glycerol 3-phosphate in the cytoplasm. diacylglycerol kinase (n-C18:1) (EC 2.7.1.107), encoded by HMPREF1566_RS10310.
- CTP + H+ + 1,2-dioctadec-11-enoyl-sn-glycerol 3-phosphate -> CDP-1,2-dioctadec-11-enoylglycerol + Diphosphate in the cytoplasm. CDP-diacylglycerol synthetase (n-C18:1) (EC 2.7.7.41), encoded by HMPREF1566_RS17155 or HMPREF1566_RS12125.
- CDP-1,2-dioctadec-11-enoylglycerol + H2O -> CMP + 2 H+ + 1,2-dioctadec-11-enoyl-sn-glycerol 3-phosphate in the cytoplasm. CDP-Diacylglycerol pyrophostatase (n-C18:1) (EC 3.6.1.26), encoded by HMPREF1566_RS13815.
- CDP-1,2-dioctadec-11-enoylglycerol + Glycerol 3-phosphate -> CMP + H+ + Phosphatidylglycerophosphate (dioctadec-11-enoyl, n-C18:1) in the cytoplasm. Phosphatidylglycerol synthase (n-C18:1) (EC 2.7.8.5), encoded by HMPREF1566_RS06000.
- H2O + Phosphatidylglycerophosphate (dioctadec-11-enoyl, n-C18:1) -> Phosphatidylglycerol (dioctadec-11-enoyl, n-C18:1) + phosphate in the cytoplasm. phosphatidylglycerol phosphate phosphatase (n-C18:1) (EC 3.1.3.27), encoded by HMPREF1566_RS08250 or HMPREF1566_RS03540.
- CDP-1,2-dioctadec-11-enoylglycerol + L-serine -> CMP + H+ + phosphatidylserine (dioctadec-11-enoyl, n-C18:1) in the cytoplasm. Phosphatidylserine syntase (n-C18:1) (EC 2.7.8.8), encoded by HMPREF1566_RS10200.
- H+ + phosphatidylserine (dioctadec-11-enoyl, n-C18:1) -> CO2 + phosphatidylethanolamine (dioctadec-11-enoyl, n-C18:1) in the cytoplasm. Phosphatidylserine decarboxylase (n-C18:1) (EC 4.1.1.65), encoded by HMPREF1566_RS00255.
- sn-Glycero-3-phosphocholine + H2O -> Choline + Glycerol 3-phosphate + H+ in the cytoplasm. Glycerophosphodiester Phosphodiesterase (Glycerophosphocholine) (EC 3.1.4.2, 3.1.4.46), encoded by HMPREF1566_RS09105 or HMPREF1566_RS12890.
- Dodecanoyl-ACP (n-C12:0ACP) + Glycerol 3-phosphate -> 1-acyl-sn-glycerol 3-phosphate(2-) + acyl carrier protein in the cytoplasm. glycerol-3-phosphate acyltransferase (C12:0) (EC 2.3.1.15), encoded by HMPREF1566_RS10305 or HMPREF1566_RS02215 or HMPREF1566_RS11255.
- 1-acyl-sn-glycerol 3-phosphate(2-) + H2O -> laurate + Glycerol 3-phosphate + H+ in the cytoplasm. Lysophospholipase L1 (2-acylglycerophosphotidate, n-C12:0) (EC 3.1.1.5), encoded by HMPREF1566_RS00280.
- Glycerol 3-phosphate + Myristoyl-ACP (n-C14:0ACP) -> 1-tetradecanoyl-sn-glycerol 3-phosphate + acyl carrier protein in the cytoplasm. glycerol-3-phosphate acyltransferase (C14:0) (EC 2.3.1.15), encoded by HMPREF1566_RS10305.
- 1-tetradecanoyl-sn-glycerol 3-phosphate + Myristoyl-ACP (n-C14:0ACP) -> acyl carrier protein + 1,2-ditetradecanoyl-sn-glycerol 3-phosphate in the cytoplasm. 1-tetradecanoyl-sn-glycerol 3-phosphate O-acyltransferase (n-C14:0) (EC 2.3.1.51), encoded by HMPREF1566_RS17455 or HMPREF1566_RS12130.
- 1-tetradecanoyl-sn-glycerol 3-phosphate + H2O -> Glycerol 3-phosphate + H+ + tetradecanoate (n-C14:0) in the cytoplasm. Lysophospholipase L1 (2-acylglycerophosphotidate, n-C14:0) (EC 3.1.1.5), encoded by HMPREF1566_RS00280.
- Glycerol 3-phosphate + cis-tetradec-7-enoyl-[acyl-carrier protein] (n-C14:1) -> 1-tetradec-7-enoyl-sn-glycerol 3-phosphate + acyl carrier protein in the cytoplasm. glycerol-3-phosphate acyltransferase (C14:1) (EC 2.3.1.15), encoded by HMPREF1566_RS10305 or HMPREF1566_RS11255 or HMPREF1566_RS02215.
- 1-tetradec-7-enoyl-sn-glycerol 3-phosphate + H2O -> Glycerol 3-phosphate + H+ + tetradecenoate (n-C14:1) in the cytoplasm. Lysophospholipase L1 (2-acylglycerophosphotidate, n-C14:1) (EC 3.1.1.5), encoded by HMPREF1566_RS00280.
- Glycerol 3-phosphate + Palmitoyl-ACP (n-C16:0ACP) -> 1-hexadecanoyl-sn-glycerol 3-phosphate + acyl carrier protein in the cytoplasm. glycerol-3-phosphate acyltransferase (C16:0) (EC 2.3.1.15), encoded by HMPREF1566_RS10305 or HMPREF1566_RS11255 or HMPREF1566_RS02215.
- 1-hexadecanoyl-sn-glycerol 3-phosphate + H2O -> Glycerol 3-phosphate + H+ + Hexadecanoate (n-C16:0) in the cytoplasm. Lysophospholipase L1 (2-acylglycerophosphotidate, n-C16:0) (EC 3.1.1.5), encoded by HMPREF1566_RS00280.
- Glycerol 3-phosphate + cis-hexadec-9-enoyl-[acyl-carrier protein] (n-C16:1) -> 1-hexadec-9-enoyl-sn-glycerol 3-phosphate + acyl carrier protein in the cytoplasm. glycerol-3-phosphate acyltransferase (C16:1) (EC 2.3.1.15), encoded by HMPREF1566_RS10305.
- 1-hexadec-9-enoyl-sn-glycerol 3-phosphate + H2O -> Glycerol 3-phosphate + H+ + Hexadecenoate (n-C16:1) in the cytoplasm. Lysophospholipase L1 (2-acylglycerophosphotidate, n-C16:1) (EC 3.1.1.5), encoded by HMPREF1566_RS00280.
- Glycerol 3-phosphate + Octadecanoyl-ACP (n-C18:0ACP) -> 1-octadecanoyl-sn-glycerol 3-phosphate + acyl carrier protein in the cytoplasm. glycerol-3-phosphate acyltransferase (C18:0) (EC 2.3.1.15), encoded by HMPREF1566_RS10305.
- 1-octadecanoyl-sn-glycerol 3-phosphate + Octadecanoyl-ACP (n-C18:0ACP) -> acyl carrier protein + 1,2-dioctadecanoyl-sn-glycerol 3-phosphate in the cytoplasm. 1-octadecanoyl-sn-glycerol 3-phosphate O-acyltransferase (n-C18:0) (EC 2.3.1.51), no gene assigned.
- CTP + H+ + 1,2-dioctadecanoyl-sn-glycerol 3-phosphate -> CDP-1,2-dioctadecanoylglycerol + Diphosphate in the cytoplasm. CDP-diacylglycerol synthetase (n-C18:0) (EC 2.7.7.41), encoded by HMPREF1566_RS12125 or HMPREF1566_RS17155.
- CDP-1,2-dioctadecanoylglycerol + H2O -> CMP + 2 H+ + 1,2-dioctadecanoyl-sn-glycerol 3-phosphate in the cytoplasm. CDP-Diacylglycerol pyrophostatase (n-C18:0) (EC 3.6.1.26), encoded by HMPREF1566_RS13815.
- H2O + 1,2-dioctadecanoyl-sn-glycerol 3-phosphate -> 1,2-Diacyl-sn-glycerol (dioctadecanoyl, n-C18:0) + phosphate in the cytoplasm. Phosphatidate phosphatase (n-C18:0) (EC 3.1.3.4), no gene assigned.
- 1,2-Diacyl-sn-glycerol (dioctadecanoyl, n-C18:0) + ATP -> ADP + H+ + 1,2-dioctadecanoyl-sn-glycerol 3-phosphate in the cytoplasm. diacylglycerol kinase (n-C18:0) (EC 2.7.1.107), encoded by HMPREF1566_RS10310.
- H2O + 1,2-dioctadecanoyl-sn-glycerol 3-phosphate -> 2-octadecanoyl-sn-glycerol 3-phosphate + octadecanoate (n-C18:0) in the cytoplasm. Phospholipase A1 (phosphatidate, n-C18:0) (EC 3.1.1.32), encoded by HMPREF1566_RS00290.
- 2-octadecanoyl-sn-glycerol 3-phosphate + H2O -> Glycerol 3-phosphate + 2 H+ + octadecanoate (n-C18:0) in the cytoplasm. Lysophospholipase L2 (2-acylglycerophosphotidate, n-C18:0) (EC 3.1.1.5), encoded by HMPREF1566_RS00280.
- Glycerol 3-phosphate + cis-octadec-11-enoyl-[acyl-carrier protein] (n-C18:1) -> 1-octadec-11-enoyl-sn-glycerol 3-phosphate + acyl carrier protein in the cytoplasm. glycerol-3-phosphate acyltransferase (C18:1) (EC 2.3.1.15), encoded by HMPREF1566_RS10305.
- 1-octadec-11-enoyl-sn-glycerol 3-phosphate + cis-octadec-11-enoyl-[acyl-carrier protein] (n-C18:1) -> acyl carrier protein + 1,2-dioctadec-11-enoyl-sn-glycerol 3-phosphate in the cytoplasm. 1-octadec-7-enoyl-sn-glycerol 3-phosphate O-acyltransferase (n-C18:1) (EC 2.3.1.51), encoded by HMPREF1566_RS12130 or HMPREF1566_RS17455.
- 1-octadec-11-enoyl-sn-glycerol 3-phosphate + H2O -> Glycerol 3-phosphate + H+ + octadecenoate (n-C18:1) in the cytoplasm. Lysophospholipase L1 (2-acylglycerophosphotidate, n-C18:1) (EC 3.1.1.5), encoded by HMPREF1566_RS00280.
- fa4coa,Anteiso-C15:0 CoA Anteisopentadecanoyl-CoA + Glycerol 3-phosphate + H+ -> 1-anteisopentadecanoyl-sn-glycerol 3-phosphate (12-methyl-tetradecanoyl, anteiso-C15) + CoA in the cytoplasm. anteisopentadecanoyl-glycerol-3-phosphate O-acyltransferase (EC 2.3.1.15), encoded by HMPREF1566_RS10305.
- fa12coa,Anteiso-C17:0 CoA Anteisoheptadecanoyl-CoA + Glycerol 3-phosphate -> 1-anteisoheptadecanoyl-sn-glycerol 3-phosphate (14-methyl-hexadecanoyl, anteiso-C17) + CoA in the cytoplasm. anteisoheptadecanoyl-glycerol-3-phosphate O-acyltransferase (EC 2.3.1.15), encoded by HMPREF1566_RS10305.
- Glycerol 3-phosphate + H+ + fa1coa,Iso-C14:0 CoA Isotetradecanoyl-CoA -> 1-isotetradecanoyl-sn-glycerol 3-phosphate (12-methyl-tridecanoyl, iso-C14) + CoA in the cytoplasm. isotetradecanoyl-glycerol-3-phosphate O-acyltransferase (EC 2.3.1.15), encoded by HMPREF1566_RS10305.
- Glycerol 3-phosphate + H+ + fa3coa,Iso-C15:0 CoA Isopentadecanoyl-CoA -> 1-isopentadecanoyl-sn-glycerol 3-phosphate (13-methyl-tetradecanoyl, iso-C15) + CoA in the cytoplasm. isopentadecanoyl-glycerol-3-phosphate O-acyltransferase (EC 2.3.1.15), encoded by HMPREF1566_RS10305.
- Glycerol 3-phosphate + H+ + fa6coa,Iso-C16:0 CoA Isohexadecanoyl-CoA -> 1-isohexadecanoyl-sn-glycerol 3-phosphate (14-methyl-pentadecanoyl, iso-C16) + CoA in the cytoplasm. isohexadecanoyl-glycerol-3-phosphate O-acyltransferase (EC 2.3.1.15), encoded by HMPREF1566_RS10305.
- Glycerol 3-phosphate + fa11coa, Iso-C17:0 CoA Isoheptadecanoyl-CoA -> 1-isoheptadecanoyl-sn-glycerol 3-phosphate (15-methyl-hexadecanoyl, iso-C17) + CoA in the cytoplasm. isoheptadecanoyl-glycerol-3-phosphate O-acyltransferase (EC 2.3.1.15), encoded by HMPREF1566_RS10305.
- Glycerol 3-phosphate + NAD+ <-> Dihydroxyacetone phosphate + H+ + NADH in the cytoplasm. Glycerol-3-Phosphate Dehydrogenase (NAD) (EC 1.1.1.94), encoded by HMPREF1566_RS12260.
- Dihydroxyacetone phosphate + H2O -> glycerone + phosphate in the cytoplasm. Alkaline Phosphatase (EC 3.1.3.1), encoded by HMPREF1566_RS07725.
- Glycerol 3-phosphate + NADP+ -> Dihydroxyacetone phosphate + H+ + NADPH in the cytoplasm. glycerol-3-phosphate dehydrogenase (NADP) (EC 1.1.1.94), encoded by HMPREF1566_RS12260.
- Glycerol 3-phosphate + Ubiquinone-8 -> Dihydroxyacetone phosphate + Ubiquinol-8 in the cytoplasm. glycerol-3-phosphate dehydrogenase (ubiquinone-8) (EC 1.1.99.5), encoded by HMPREF1566_RS16460 or (HMPREF1566_RS18360 and HMPREF1566_RS18365) or HMPREF1566_RS18355.
- Glycerol 3-phosphate + Menaquinone 8 -> Dihydroxyacetone phosphate + Menaquinol 8 in the cytoplasm. glycerol-3-phosphate dehydrogenase (menaquinone-8) (EC 1.1.99.5), encoded by HMPREF1566_RS16460 or (HMPREF1566_RS18360 and HMPREF1566_RS18365).
- 2-Demethylmenaquinone 8 + Glycerol 3-phosphate -> 2-Demethylmenaquinol 8 + Dihydroxyacetone phosphate in the cytoplasm. glycerol-3-phosphate dehydrogenase (demethylmenaquinone-8) (EC 1.1.99.5), encoded by HMPREF1566_RS16460 or (HMPREF1566_RS18365 and HMPREF1566_RS18360).
- FAD + Glycerol 3-phosphate -> Dihydroxyacetone phosphate + FADH2 in the cytoplasm. glycerol 3 phosphate dehydrogenase FAD irreversible, encoded by HMPREF1566_RS18360 or HMPREF1566_RS16460 or HMPREF1566_RS18365.
- CDP-1,2-dioctadecanoylglycerol + Glycerol 3-phosphate -> CMP + H+ + Phosphatidylglycerophosphate (dioctadecanoyl, n-C18:0) in the cytoplasm. Phosphatidylglycerol synthase (n-C18:0) (EC 2.7.8.5), encoded by HMPREF1566_RS06000.
- H2O + Phosphatidylglycerophosphate (dioctadecanoyl, n-C18:0) -> Phosphatidylglycerol (dioctadecanoyl, n-C18:0) + phosphate in the cytoplasm. phosphatidylglycerol phosphate phosphatase (n-C18:0) (EC 3.1.3.27), encoded by HMPREF1566_RS08250 or HMPREF1566_RS03540.
- 2 Phosphatidylglycerol (dioctadecanoyl, n-C18:0) <-> cardiolipin (tetraoctadecanoyl, n-C18:0) + Glycerol in the cytoplasm. stearoyl-cardiolipin synthase (EC 2.7.8.-), no gene assigned.
- ATP + Glycerol -> ADP + Glycerol 3-phosphate + H+ in the cytoplasm. Glycerol Kinase (EC 2.7.1.30), encoded by HMPREF1566_RS12075 or HMPREF1566_RS18645.
- CDP-1,2-dianteisopentadecanoylglycerol (12-methyl-tetradecanoyl, anteiso-C15) + Glycerol 3-phosphate -> CMP + H+ + Phosphatidylglycerophosphate (12-methyl-tetradecanoyl, anteiso-C15) in the cytoplasm. anteisopentadecanoyl-CDPdiacylglycerolsn-glycerol-3-phosphate 3-phosphatidyltransferase (EC 2.7.8.5), encoded by HMPREF1566_RS06000.
- H2O + Phosphatidylglycerophosphate (12-methyl-tetradecanoyl, anteiso-C15) -> Phosphatidylglycerol (12-methyl-tetradecanoyl, anteiso-C15) + phosphate in the cytoplasm. anteisopentadecanoyl-Phosphatidylglycerophosphate phosphohydrolase (EC 3.1.3.27), encoded by HMPREF1566_RS08250 or HMPREF1566_RS03540.